Model Exported from COBRA Toolbox (emilpaulitz/PCM): MetaCyc:pyridoxal 5'-phosphate salvage II (plants)
Organism: an organism or community that the file does not name
7 reactions and 2 genes.

1. pyridoxamine-5'-phosphate:oxygen oxidoreductase (deaminating) (R00277), EC 1.4.3.5
   H2O, water + O2, oxygen + H+, proton + Pyridoxamine phosphate => Ammonia + Hydrogen peroxide + Pyridoxal phosphate  (chloroplast)
   Genes: At5g49970
   Rhea 15817, 15818; KEGG R00277; MetaNetX MNXR103355
   Note: Imported from aragem model, gpr from Uniprot

2. pyridoxine 5'-phosphate:oxygen oxidoreductase (R00278), EC 1.4.3.5
   O2, oxygen + Pyridoxine phosphate => Hydrogen peroxide + Pyridoxal phosphate  (chloroplast)
   Genes: At5g49970
   Rhea 15149, 15150; KEGG R00278; MetaNetX MNXR102438
   Note: Imported from aragem model, gpr from Uniprot

3. pyridoxine:NADP+ 4-oxidoreductase (R01708), EC 1.1.1.65
   Nicotinamide adenine dinucleotide phosphate + Pyridoxine <=> Nicotinamide adenine dinucleotide phosphate - reduced + H+, proton + Pyridoxal  (chloroplast)
   Genes: At5g53580
   Rhea 16129, 16130; KEGG R01708; MetaNetX MNXR103366
   Note: Imported from aragem model, gpr from Uniprot

4. ATP:pyridoxal 5'-phosphotransferase (R00174), EC 2.7.1.35
   Adenosine 5-triphosphate + H+, proton + Pyridoxal => Adenosine 5-diphosphate + Pyridoxal phosphate  (chloroplast)
   Rhea 10224, 10225; KEGG R00174; MetaNetX MNXR103361
   Note: Imported from aragem model, gpr from Uniprot

5. ATP:pyridoxine 5'-phosphotransferase (R01909), EC 2.7.1.35
   Adenosine 5-triphosphate + H+, proton + Pyridoxine => Adenosine 5-diphosphate + Pyridoxine phosphate  (chloroplast)
   Rhea 25108, 25109; KEGG R01909; MetaNetX MNXR103362
   Note: Imported from aragem model, gpr from Uniprot

6. pyridoxine-5'-phosphate phosphohydrolase (R01911), EC 3.1.3.74
   H2O, water + Pyridoxine phosphate => Orthophosphate + 2 H+, proton + Pyridoxine  (chloroplast)
   Rhea 25112, 25113; KEGG R01911; MetaNetX MNXR102440
   Note: Imported from aragem model, gpr from Uniprot

7. ATP:pyridoxal 5'-phosphotransferase (R02493), EC 2.7.1.35
   Adenosine 5-triphosphate + H+, proton + Pyridoxamine => Adenosine 5-diphosphate + Pyridoxamine phosphate  (chloroplast)
   Rhea 25104, 25105; KEGG R02493; MetaNetX MNXR103357
   Note: Imported from aragem model, gpr from Uniprot

Genes: At5g49970, At5g53580